Cardiolipin Biosynthesis CL(a-13:0/i-12:0/18:2(9Z,11Z)/i-22:0) (SMP0045274, PW046179)

Organism: Homo sapiens
Category: Disease

Summary
Cardiolipin (CL) is an important component of the inner mitochondrial membrane where it constitutes about 20% of the total lipid composition. It is essential for the optimal function of numerous enzymes that are involved in mitochondrial energy metabolism. (Wikipedia) Cardiolipin biosynthesis occurs mainly in the mitochondria, but there also exists an alternative synthesis route for CDP-diacylglycerol that takes place in the endoplasmic reticulum. This second route may supplement this pathway. All membrane-localized enzymes are coloured dark green in the image. First, dihydroxyacetone phosphate (or glycerone phosphate) from glycolysis is used by the cytosolic enzyme glycerol-3-phosphate dehydrogenase [NAD(+)] to synthesize sn-glycerol 3-phosphate. Second, the mitochondrial outer membrane enzyme glycerol-3-phosphate acyltransferase esterifies an acyl-group to the sn-1 position of sn-glycerol 3-phosphate to form 1-acyl-sn-glycerol 3-phosphate (lysophosphatidic acid or LPA). Third, the enzyme 1-acyl-sn-glycerol-3-phosphate acyltransferase converts LPA into phosphatidic acid (PA or 1,2-diacyl-sn-glycerol 3-phosphate) by esterifying an acyl-group to the sn-2 position of the glycerol backbone. PA is then transferred to the inner mitochondrial membrane to continue cardiolipin synthesis. Fourth, magnesium-dependent phosphatidate cytidylyltransferase catalyzes the conversion of PA into CDP-diacylglycerol. Fifth, CDP-diacylglycerol--glycerol-3-phosphate 3-phosphatidyltransferase synthesizes phosphatidylglycerophosphate (PGP). Sixth, phosphatidylglycerophosphatase and protein-tyrosine phosphatase dephosphorylates PGP to form phosphatidylglycerol (PG). Last, cardiolipin synthase catalyzes the synthesis of cardiolipin by transferring a phosphatidyl group from a second CDP-diacylglycerol to PG. It requires a divalent metal cation cofactor. Newly synthesized cardiolipins undergo remodeling, a process carried out by the enzyme tafazzin. A mutated tafazzin gene disrupts this post-synthetic remodeling and causes Barth syndrome (BTHS), an X-linked human disease (PMID: 16973164). BTHS patients seem to lack acyl specificity and consequently, many potential cardiolipin species can exist (PMID: 16226238).

Proteins
Phosphatidate cytidylyltransferase 2 (CDS2, O95674); Cardiolipin synthase (CRLS1, Q9UJA2); CDP-diacylglycerol--glycerol-3-phosphate 3-phosphatidyltransferase, mitochondrial (PGS1, Q32NB8); Glycerol-3-phosphate acyltransferase 1, mitochondrial (GPAM, Q9HCL2); Glycerol-3-phosphate dehydrogenase [NAD(+)], cytoplasmic (GPD1, P21695); Phosphatidylglycerophosphatase and protein-tyrosine phosphatase 1 (PTPMT1, Q8WUK0); 1-acyl-sn-glycerol-3-phosphate acyltransferase epsilon (AGPAT5, Q9NUQ2)

Metabolites
Anteisotridecanoyl-CoA; CDP-DG(18:2(9Z,11Z)/i-22:0); CDP-DG(a-13:0/i-12:0); CL(a-13:0/i-12:0/18:2(9Z,11Z)/i-22:0); Coenzyme A; Cytidine monophosphate; Cytidine triphosphate; Dihydroxyacetone phosphate; Glycerol 3-phosphate; Hydrogen Ion; Isododecanoyl-CoA; LPA(a-13:0/0:0); NAD; NADH; PA(a-13:0/i-12:0); PG(a-13:0/i-12:0); PGP(a-13:0/i-12:0); Phosphate; Pyrophosphate; Water

Reactions
1. NADH + Dihydroxyacetone phosphate + Hydrogen Ion => NAD + Glycerol 3-phosphate; catalyst: Glycerol-3-phosphate dehydrogenase [NAD(+)], cytoplasmic (GPD1)
2. Anteisotridecanoyl-CoA + Glycerol 3-phosphate => Coenzyme A + LPA(a-13:0/0:0); catalyst: Glycerol-3-phosphate acyltransferase 1, mitochondrial (GPAM)
3. Isododecanoyl-CoA + LPA(a-13:0/0:0) => Coenzyme A + PA(a-13:0/i-12:0); catalyst: 1-acyl-sn-glycerol-3-phosphate acyltransferase epsilon (AGPAT5)
4. PA(a-13:0/i-12:0) + Cytidine triphosphate => CDP-DG(a-13:0/i-12:0) + Pyrophosphate; catalyst: Phosphatidate cytidylyltransferase 2 (CDS2); EC 2.7.7.41
5. CDP-DG(a-13:0/i-12:0) + Glycerol 3-phosphate => Cytidine monophosphate + PGP(a-13:0/i-12:0); catalyst: CDP-diacylglycerol--glycerol-3-phosphate 3-phosphatidyltransferase, mitochondrial (PGS1); EC 2.7.8.5
6. Water + PGP(a-13:0/i-12:0) => PG(a-13:0/i-12:0) + Phosphate; catalyst: Phosphatidylglycerophosphatase and protein-tyrosine phosphatase 1 (PTPMT1)
7. CDP-DG(18:2(9Z,11Z)/i-22:0) + PG(a-13:0/i-12:0) => Cytidine monophosphate + CL(a-13:0/i-12:0/18:2(9Z,11Z)/i-22:0); catalyst: Cardiolipin synthase (CRLS1)

Linked pathways
Glycolysis via Dihydroxyacetone phosphate

References
PMID 16678169, PMID 21173190, PMID 22409430, PMID 18238778, PMID 16460752, PMID 24549054, PMID 7772607, PMID 14702039, PMID 17974005